Mycolic acid biosynthesis - Rhodovulum sp. HP10
KEGG pathway rhov00074
Organism: Rhodovulum sp. HP10 (Prokaryotes > Bacteria > Alphaproteobacteria > Rhodovulum)
Genes are placed on KEGG's reference pathway by orthology. The organism may not use every step.
Class: Metabolism > Lipid metabolism

Reactions:
Malonyl-CoA + Acyl-carrier protein => Malonyl-[acyl-carrier protein]. Malonyl-CoA + Acyl-carrier protein <=> CoA + Malonyl-[acyl-carrier protein] (R01626, EC 2.3.1.39). Catalysed by [acyl-carrier-protein] S-malonyltransferase: fabD (ACK8CO_18145).
Apo-[acyl-carrier protein] => Acyl-carrier protein. CoA + Apo-[acyl-carrier protein] <=> Adenosine 3',5'-bisphosphate + Acyl-carrier protein (R01625, EC 2.7.8.7). Catalysed by holo-[acyl-carrier protein] synthase: acpS (ACK8CO_08400); enterobactin synthetase component D / holo-[acyl-carrier protein] synthase: ACK8CO_11505.

Other genes on the map:
/: holo-[acyl-carrier protein] synthase [EC:6.3.2.14 2.7.8.7]
ACK8CO_00470: acyl carrier protein [K02078]
ACK8CO_18155: acyl carrier protein [K02078]
